AGORA2 Streptococcus agalactiae LMG 15094: Flavonoid, isoflavonoid, and polyphenol metabolism
Organism: Streptococcus agalactiae LMG 15094
16 reactions and 12 genes.

1. S-Adenosyl-L-methionine:zymosterol C-methyltransferase
   S-Adenosyl-L-methionine + zymosterol <-> S-Adenosyl-L-homocysteine + Fecosterol + proton  (cytosol)
   Genes: QOR44_RS06450 [WP_000158595.1] or SAG0090_RS110795

2. S-Adenosyl-L-methionine: Cycloartenol Methyltransferase
   S-Adenosyl-L-methionine + Cycloartenol <-> 24-Methylenecycloartanol + S-Adenosyl-L-homocysteine + proton  (cytosol)
   Genes: SAG0090_RS110795 or QOR44_RS06450 [WP_000158595.1]

3. S-Adenosyl-L-methionine:5,7,4-trihydroxyflavone 4-O-methyltransferase
   S-Adenosyl-L-methionine + Apigenin <-> Acacetin + S-Adenosyl-L-homocysteine + proton  (cytosol)
   Genes: WP_000244923.1 or SAG0090_RS111360

4. hydroxycinnamoyl-CoA:anthocyanidin 3,5-diglucoside 5-O-glucoside-6-O-hydroxycinnamoyltransferase
   Caffeoyl-CoA + Pelargonidin 3,5-di-beta-D-glucoside <-> Coenzyme A + proton + Pelargonidin 3-glucoside 5-caffeoylglucoside  (cytosol)
   Genes: SAG0090_RS117120

5. hydroxycinnamoyl-CoA:anthocyanidin 3,5-diglucoside 5-O-glucoside-6-O-hydroxycinnamoyltransferase
   Caffeoyl-CoA + Delphinidin 3,5-diglucoside <-> Coenzyme A + Delphinidin 3-glucoside 5-caffoyl-glucoside + proton  (cytosol)
   Genes: SAG0090_RS117120

6. hydroxycinnamoyl-CoA:anthocyanidin 3,5-diglucoside 5-O-glucoside-6-O-hydroxycinnamoyltransferase
   4-coumaroyl-CoA(4-) + Pelargonidin 3,5-di-beta-D-glucoside <-> Pelargonidin 3-O-beta-D-glucoside 5-O-(6-coumaroyl-beta-D-glucoside) + Coenzyme A  (cytosol)
   Genes: SAG0090_RS117120

7. hydroxycinnamoyl-CoA:anthocyanidin 3,5-diglucoside 5-O-glucoside-6-O-hydroxycinnamoyltransferase
   4-coumaroyl-CoA(4-) + Delphinidin 3,5-diglucoside <-> Delphinidin 3-O-beta-D-glucoside 5-O-(6-coumaroyl-beta-D-glucoside) + Coenzyme A  (cytosol)
   Genes: SAG0090_RS117120

8. hydroxycinnamoyl-CoA:anthocyanidin 3,5-diglucoside 5-O-glucoside-6-O-hydroxycinnamoyltransferase
   Caffeoyl-CoA + Cyanin <-> Cyanidin 3-glucoside 5-caffeoylglucoside + Coenzyme A + proton  (cytosol)
   Genes: SAG0090_RS117120

9. hydroxycinnamoyl-CoA:anthocyanidin 3,5-diglucoside 5-O-glucoside-6-O-hydroxycinnamoyltransferase
   4-coumaroyl-CoA(4-) + Cyanin <-> Cyanidin 3-O-beta-D-glucoside 5-O-(6-coumaroyl-beta-D-glucoside) + Coenzyme A  (cytosol)
   Genes: SAG0090_RS117120

10. (R)-mandelate:NAD+ 2-oxidoreductase
   Nicotinamide adenine dinucleotide + (R)-Mandelate <-> Benzoylformate + proton + Nicotinamide adenine dinucleotide - reduced  (cytosol)
   Genes: WP_000542446.1 or SAG0090_RS115150

11. (R)-(+)-Citronellal:NAD+ Oxidoreductase
   Water + Nicotinamide adenine dinucleotide + (R)-(+)-Citronellal <-> Citronellate + 2 proton + Nicotinamide adenine dinucleotide - reduced  (cytosol)
   Genes: WP_000542446.1 or SAG0090_RS115150

12. (S)-(-)-Citronellal:NAD+ Oxidoreductase
   Water + Nicotinamide adenine dinucleotide + (S)-3,7-Dimethyloct-6-enal <-> Citronellate + 2 proton + Nicotinamide adenine dinucleotide - reduced  (cytosol)
   Genes: SAG0090_RS115150 or WP_000542446.1

13. thiomorpholine-3-carboxylate:NADP+ 5,6-oxidoreductase
   Nicotinamide adenine dinucleotide phosphate + Thiomorpholine 3-carboxylate <-> 3,4-Dehydrothiomorpholine-3-carboxylate + proton + Nicotinamide adenine dinucleotide phosphate - reduced  (cytosol)
   Genes: WP_000673647.1 or QOR44_RS05405 [WP_000766628.1]

14. thiomorpholine-3-carboxylate:NAD+ 5,6-oxidoreductase
   Nicotinamide adenine dinucleotide + Thiomorpholine 3-carboxylate <-> 3,4-Dehydrothiomorpholine-3-carboxylate + proton + Nicotinamide adenine dinucleotide - reduced  (cytosol)
   Genes: WP_000673647.1 or QOR44_RS05405 [WP_000766628.1]

15. violaxanthin-neoxanthin isomerase (epoxide-opening)
   Violaxanthin <-> Neoxanthin  (cytosol)
   Genes: WP_000675286.1 or SAG0090_RS113575 or WP_000049277.1

16. violaxanthin-neoxanthin isomerase (epoxide-opening)
   9-cis-Neoxanthin <-> 9-cis-Violaxanthin  (cytosol)
   Genes: SAG0090_RS113575 or WP_000675286.1 or WP_000049277.1

Genes: QOR44_RS06450, SAG0090_RS110795, SAG0090_RS117120, WP_000542446.1, SAG0090_RS115150, WP_000244923.1, SAG0090_RS111360, WP_000673647.1, QOR44_RS05405, WP_000675286.1, SAG0090_RS113575, WP_000049277.1